One subsystem of The Consensus Genome-Scale Metabolic Model of Yeast (hongzhonglu/digital_cell_course), a genome-scale metabolic model of Saccharomyces cerevisiae S288C: 4 reactions and 2 genes.

1. H+ transport, mitochondrion-mitochondrial membrane
   H+ [mitochondrion] <=> H+ [mitochondrial membrane]
   MetaNetX MNXR100765

2. glycerol 3-phosphate transport, mitochondrion-mitochondrial membrane
   glycerol 3-phosphate [mitochondrion] <=> glycerol 3-phosphate [mitochondrial membrane]
   MetaNetX MNXR100308

3. phosphate transport, mitochondrion-mitochondrial membrane
   phosphate [mitochondrion] <=> phosphate [mitochondrial membrane]
   Genes: PIC2 or MIR1
   MetaNetX MNXR102871

4. diphosphate transport, mitochondrion-mitochondrial membrane
   diphosphate [mitochondrion] <=> diphosphate [mitochondrial membrane]
   MetaNetX MNXR103112

Subsystem: Transport [m, mm]